Purine and Pyrimidine Biosynthesis in Prevotella disiens JCM 6334 ATCC 29426
Subsystem of EMBL GEMs Prevotella disiens JCM 6334 ATCC 29426, a genome-scale metabolic model of Prevotella disiens JCM 6334 ATCC 29426. It holds 19 reactions and 16 genes.
The model file names no subsystems; reactions are grouped by the subsystem or pathway that their identifiers have in BiGG, VMH, KEGG or MetaCyc, so a group may be only a fragment of its pathway.

1. Adenylosuccinate synthase (ADSS), EC 6.3.4.4
   L-Aspartate + GTP + IMP → N6-(1,2-Dicarboxyethyl)-AMP + GDP + 2 H+ + Phosphate  (cytosol)
   Genes: DYI03_RS05530 [WP_021670078_1]

2. Adenylsuccinate lyase (ADSL1r), EC 4.3.2.2
   N6-(1,2-Dicarboxyethyl)-AMP ⇌ AMP + Fumarate  (cytosol)
   Genes: purB [WP_021668376_1]

3. Adenylosuccinate lyase (ADSL2r), EC 4.3.2.2
   (S)-2-[5-Amino-1-(5-phospho-D-ribosyl)imidazole-4-carboxamido]succinate ⇌ 5-Amino-1-(5-Phospho-D-ribosyl)imidazole-4-carboxamide + Fumarate  (cytosol)
   Genes: purB [WP_021668376_1]

4. Phosphoribosylaminoimidazolecarboxamide formyltransferase (AICART), EC 2.1.2.3
   10-Formyltetrahydrofolate + 5-Amino-1-(5-Phospho-D-ribosyl)imidazole-4-carboxamide ⇌ 5-Formamido-1-(5-phospho-D-ribosyl)imidazole-4-carboxamide + 5,6,7,8-Tetrahydrofolate  (cytosol)
   Genes: DYI03_RS03495 [WP_021669452_1] or WP_036859058.1

5. IMP cyclohydrolase (IMPC), EC 3.5.4.10
   H2O + IMP ⇌ 5-Formamido-1-(5-phospho-D-ribosyl)imidazole-4-carboxamide  (cytosol)
   Genes: DYI03_RS03495 [WP_021669452_1] or WP_036859058.1

6. Phosphoribosylglycinamide formyltransferase (GARFT), EC 2.1.2.2
   10-Formyltetrahydrofolate + N1-(5-Phospho-D-ribosyl)glycinamide ⇌ N2-Formyl-N1-(5-phospho-D-ribosyl)glycinamide + H+ + 5,6,7,8-Tetrahydrofolate  (cytosol)
   Genes: purN [WP_021669457_1]

7. Phosphoribosylformylglycinamidine synthase (PRFGS), EC 6.3.5.3
   ATP + N2-Formyl-N1-(5-phospho-D-ribosyl)glycinamide + L-Glutamine + H2O → ADP + 2-(Formamido)-N1-(5-phospho-D-ribosyl)acetamidine + L-Glutamate + H+ + Phosphate  (cytosol)

8. Aspartate carbamoyltransferase (ASPCT), EC 2.1.3.2
   L-Aspartate + Carbamoyl phosphate → N-Carbamoyl-L-aspartate + H+ + Phosphate  (cytosol)
   Genes: carA [WP_004357252_1] or pyrB [WP_021668373_1] or (pyrI [WP_004356423_1] and pyrB [WP_021668373_1])

9. Dihydroorotase (DHORTS), EC 3.5.2.3
   (S)-Dihydroorotate + H2O ⇌ N-Carbamoyl-L-aspartate + H+  (cytosol)
   Genes: carA [WP_004357252_1]

10. CTP synthase (glutamine) (CTPS2), EC 6.3.4.2
   ATP + L-Glutamine + H2O + UTP → ADP + CTP + L-Glutamate + 2 H+ + Phosphate  (cytosol)
   Genes: DYI03_RS04965 [WP_021668508_1]

11. Dihydoorotic acid dehydrogenase (quinone8) (DHORD2)
   (S)-Dihydroorotate + Ubiquinone-8 → Orotate + Ubiquinol-8  (cytosol)

12. Orotate phosphoribosyltransferase (ORPT), EC 2.4.2.10
   Orotidine 5'-phosphate + Diphosphate ⇌ Orotate + 5-Phospho-alpha-D-ribose 1-diphosphate  (cytosol)
   Genes: pyrE [WP_021669862_1]

13. Glutamine phosphoribosyldiphosphate amidotransferase (GLUPRT), EC 2.4.2.14
   L-Glutamine + H2O + 5-Phospho-alpha-D-ribose 1-diphosphate → L-Glutamate + Diphosphate + 5-Phospho-beta-D-ribosylamine  (cytosol)
   Genes: DYI03_RS05990 [WP_021668606_1]

14. Phosphoribosylglycinamide synthase (PRAGSr), EC 6.3.4.13
   ATP + Glycine + 5-Phospho-beta-D-ribosylamine ⇌ ADP + N1-(5-Phospho-D-ribosyl)glycinamide + H+ + Phosphate  (cytosol)
   Genes: purD [WP_021669806_1]

15. GMP synthase (GMPS), EC 6.3.5.2
   ATP + Ammonium + Xanthosine 5'-phosphate → AMP + GMP + 2 H+ + Diphosphate  (cytosol)
   Genes: guaA [WP_021669842_1]

16. Guanylate kinase  GMPdATP (GK2), EC 2.7.4.8
   DATP + GMP ⇌ DADP + GDP  (cytosol)
   Genes: gmk [WP_021668590_1]

17. GMP synthase (GMPS2), EC 6.3.5.2
   ATP + L-Glutamine + H2O + Xanthosine 5'-phosphate → AMP + L-Glutamate + GMP + 2 H+ + Diphosphate  (cytosol)
   Genes: guaA [WP_021669842_1]

18. Orotidine-5'-phosphate decarboxylase (OMPDC), EC 4.1.1.23
   H+ + Orotidine 5'-phosphate → CO2 + UMP  (cytosol)
   Genes: pyrF [WP_004357286_1]

19. Phosphoribosylaminoimidazolesuccinocarboxamide synthase (PRASCSi), EC 6.3.2.6
   5-amino-1-(5-phospho-D-ribosyl)imidazole-4-carboxylate + L-Aspartate + ATP → (S)-2-[5-Amino-1-(5-phospho-D-ribosyl)imidazole-4-carboxamido]succinate + ADP + H+ + Phosphate  (cytosol)
   Genes: DYI03_RS05590 [WP_004357230_1]